One subsystem of 1732.0 (lanl/friendlyNets), a genome-scale metabolic model of Eubacterium oxidoreducens: 24 reactions and 10 genes.
The model file names no subsystems; reactions are grouped by the subsystem or pathway that their identifiers have in BiGG, VMH, KEGG or MetaCyc, so a group may be only a fragment of its pathway.

1. (3R)-3-Hydroxybutanoyl-[acyl-carrier-protein] hydro-lyase, EC 2.3.1.85, 2.3.1.86, 4.2.1.58
   (R)-3-Hydroxyoctanoyl-[acyl-carrier protein] <=> (2E)-Octenoyl-[acp] + H2O  (cytosol)
   Genes: SDB19243.1

2. (3R)-3-Hydroxybutanoyl-[acyl-carrier-protein] hydro-lyase, EC 4.2.1.58
   (R)-3-Hydroxybutanoyl-[acyl-carrier protein] <=> But-2-enoyl-[acyl-carrier protein] + H2O  (cytosol)
   Genes: SDB19243.1

3. (3R)-3-Hydroxypalmitoyl-[acyl-carrier-protein] hydro-lyase, EC 2.3.1.85, 2.3.1.86, 4.2.1.59
   HMA <=> (2E)-Tetradecenoyl-[acp] + H2O  (cytosol)
   Genes: SDB19243.1

4. (3R)-3-Hydroxypalmitoyl-[acyl-carrier-protein]:NADP+ oxidoreductase, EC 1.1.1.100, 2.3.1.85, 2.3.1.86
   R-3-hydroxypalmitoyl-acyl-carrierprotein- + NADP <=> 3-oxohexadecanoyl-acp + NADPH  (cytosol)
   Genes: SDB19269.1

5. (3R)-3-Hydroxydodecanoyl-[acyl-carrier-protein]:NADP+ oxidoreductase, EC 1.1.1.100, 2.3.1.85, 2.3.1.86
   D-3-Hydroxydodecanoyl-[acp] + NADP <=> NADPH + 3-oxododecanoyl-acp  (cytosol)
   Genes: SDB19269.1

6. (3R)-3-Hydroxydecanoyl-[acyl-carrier-protein]:NADP+ oxidoreductase, EC 1.1.1.100, 2.3.1.85, 2.3.1.86
   (R)-3-Hydroxydecanoyl-[acyl-carrier protein] + NADP <=> 3-oxodecanoyl-acp + NADPH + H+  (cytosol)
   Genes: SDB19269.1

7. (3R)-3-Hydroxyhexanoyl-[acyl-carrier-protein]:NADP+ oxidoreductase, EC 1.1.1.100, 2.3.1.85, 2.3.1.86
   D-3-Hydroxyhexanoyl-[acp] + NADP <=> NADPH + 3-Oxohexanoyl-[acp]  (cytosol)
   Genes: SDB19269.1

8. (3R)-3-Hydroxybutanoyl-[acyl-carrier-protein] hydro-lyase, EC 2.3.1.85, 2.3.1.86, 4.2.1.58
   D-3-Hydroxyhexanoyl-[acp] <=> (2E)-Hexenoyl-[acp] + H2O  (cytosol)
   Genes: SDB19243.1

9. (3R)-3-Hydroxybutanoyl-[acyl-carrier protein]:NADP+ oxidoreductase, EC 1.1.1.100, 2.3.1.85, 2.3.1.86
   NADP + (R)-3-Hydroxybutanoyl-[acyl-carrier protein] <=> NADPH + Acetoacetyl-ACP  (cytosol)
   Genes: SDB19269.1

10. Palmitate:CoA ligase (AMP-forming), EC 6.2.1.3
   ATP + CoA + Palmitate => Palmitoyl-CoA + PPi + AMP + H+  (cytosol)
   Genes: SDB15656.1

11. (3R)-3-Hydroxytetradecanoyl-[acyl-carrier-protein]:NADP+ oxidoreductase, EC 1.1.1.100, 2.3.1.85, 2.3.1.86
   NADP + HMA <=> NADPH + 3-oxotetradecanoyl-acp  (cytosol)
   Genes: SDB19269.1

12. (3R)-3-Hydroxybutanoyl-[acyl-carrier-protein] hydro-lyase, EC 2.3.1.85, 2.3.1.86, 4.2.1.58
   D-3-Hydroxydodecanoyl-[acp] <=> (2E)-Dodecenoyl-[acp] + H2O  (cytosol)
   Genes: SDB19243.1

13. Acetyl-CoA:carbon-dioxide ligase (ADP-forming), EC 6.4.1.2
   ATP + Acetyl-CoA + H2CO3 => ADP + Phosphate + H+ + Malonyl-CoA  (cytosol)
   Genes: SDB19225.1

14. Malonyl-CoA:[acyl-carrier-protein] S-malonyltransferase, EC 2.3.1.39, 2.3.1.85, 2.3.1.86
   H+ + Malonyl-CoA + ACP <=> CoA + Malonyl-acyl-carrierprotein-  (cytosol)
   Genes: SDB19280.1 or SDB15497.1 or SDB19301.1 or SDB19967.1

15. butyryl-[acyl-carrier protein]:malonyl-[acyl-carrier-protein] C-acyltransferase (decarboxylating), EC 2.3.1.179, 2.3.1.180, 2.3.1.41
   Butyryl-ACP + Malonyl-acyl-carrierprotein- => 3-Oxohexanoyl-[acp] + CO2 + ACP  (cytosol)
   Genes: SDB19260.1

16. acetyl-CoA:[acyl-carrier-protein] S-acetyltransferase, EC 2.3.1.179, 2.3.1.180, 2.3.1.38
   Acetyl-CoA + ACP <=> CoA + Acetyl-ACP  (cytosol)
   Genes: SDB15497.1 or SDB19301.1 or SDB19967.1

17. Acyl-[acyl-carrier-protein]:malonyl-[acyl-carrier-protein] C-acyltransferase (decarboxylating), EC 2.3.1.179, 2.3.1.180, 2.3.1.41
   Acetyl-ACP + Malonyl-acyl-carrierprotein- => CO2 + Acetoacetyl-ACP + ACP  (cytosol)
   Genes: SDB19260.1

18. hexanoyl-[acyl-carrier protein]:malonyl-[acyl-carrier-protein] C-acyltransferase (decarboxylating), EC 2.3.1.179, 2.3.1.180, 2.3.1.41
   Hexanoyl-ACP + H+ + Malonyl-acyl-carrierprotein- => 3-oxooctanoyl-acp + CO2 + ACP  (cytosol)
   Genes: SDB19260.1

19. (3R)-3-Hydroxyoctanoyl-[acyl-carrier-protein]:NADP+ oxidoreductase, EC 1.1.1.100, 2.3.1.85, 2.3.1.86
   NADP + (R)-3-Hydroxyoctanoyl-[acyl-carrier protein] <=> NADPH + H+ + 3-oxooctanoyl-acp  (cytosol)
   Genes: SDB19269.1

20. FabH, EC 2.3.1.180
   Acetyl-CoA + Malonyl-acyl-carrierprotein- => Acetoacetyl-ACP + CoA + CO2  (cytosol)
   Genes: SDB18536.1

21. Decanoyl-[acyl-carrier protein]:malonyl-[acyl-carrier-protein] C-acyltransferase (decarboxylating), EC 2.3.1.179, 2.3.1.180, 2.3.1.41
   Decanoyl-ACP + Malonyl-acyl-carrierprotein- => 3-oxododecanoyl-acp + CO2 + ACP  (cytosol)
   Genes: SDB19260.1

22. dodecanoyl-[acyl-carrier-protein]:malonyl-[acyl-carrier-protein] C-acyltransferase (decarboxylating), EC 2.3.1.179, 2.3.1.180, 2.3.1.41
   Dodecanoyl-ACP + Malonyl-acyl-carrierprotein- => 3-oxotetradecanoyl-acp + CO2 + ACP  (cytosol)
   Genes: SDB19260.1

23. Tetradecanoyl-[acyl-carrier protein]:malonyl-[acyl-carrier-protein] C-acyltransferase (decarboxylating), EC 2.3.1.179, 2.3.1.180, 2.3.1.41
   Myristoyl-ACP + Malonyl-acyl-carrierprotein- => CO2 + 3-oxohexadecanoyl-acp + ACP  (cytosol)
   Genes: SDB19260.1

24. Octanoyl-[acyl-carrier protein]:malonyl-[acyl-carrier-protein] C-acyltransferase (decarboxylating), EC 2.3.1.179, 2.3.1.180, 2.3.1.41
   Octanoyl-ACP + Malonyl-acyl-carrierprotein- => CO2 + 3-oxodecanoyl-acp + ACP  (cytosol)
   Genes: SDB19260.1

Subsystem: Fatty acid biosynthesis